Pentose phosphate pathway in an organism or community that the file does not name
Subsystem of P1_A3 (Mvgnu/glyclact), a genome-scale metabolic model of an organism or community that the file does not name. It holds 11 reactions and 6 genes.
The model file names no subsystems; reactions are grouped by the subsystem or pathway that their identifiers have in BiGG, VMH, KEGG or MetaCyc, so a group may be only a fragment of its pathway.

1. 2-dehydro-3-deoxy-phosphogluconate aldolase, EC 4.1.2.14, 4.1.2.55
   2-Dehydro-3-deoxy-D-gluconate 6-phosphate => Glyceraldehyde 3-phosphate + Pyruvate  (cytosol)

2. Transaldolase, EC 2.2.1.2
   Glyceraldehyde 3-phosphate + Sedoheptulose 7-phosphate <=> D-Erythrose 4-phosphate + D-Fructose 6-phosphate  (cytosol)
   Genes: LPDLLENK_03265

3. Sedoheptulose 1,7-bisphosphate D-glyceraldehyde-3-phosphate-lyase, EC 4.1.2.13
   Sedoheptulose 1,7-bisphosphate <=> Dihydroxyacetone phosphate + D-Erythrose 4-phosphate  (cytosol)
   Genes: LPDLLENK_03266

4. Transketolase, EC 2.2.1.1
   D-Erythrose 4-phosphate + D-Xylulose 5-phosphate <=> D-Fructose 6-phosphate + Glyceraldehyde 3-phosphate  (cytosol)
   Genes: LPDLLENK_03372

5. Transketolase, EC 2.2.1.1
   Alpha-D-Ribose 5-phosphate + D-Xylulose 5-phosphate <=> Glyceraldehyde 3-phosphate + Sedoheptulose 7-phosphate  (cytosol)
   Genes: LPDLLENK_03372

6. G6PDH1, EC 1.1.1.363, 1.1.1.388
   D-Glucose 6-phosphate + Nicotinamide adenine dinucleotide => 6-phospho-D-glucono-1,5-lactone + H+ + Nicotinamide adenine dinucleotide - reduced  (cytosol)

7. 6-phosphogluconolactonase, EC 3.1.1.31
   6-phospho-D-glucono-1,5-lactone + H2O => 6-Phospho-D-gluconate + H+  (cytosol)
   Genes: LPDLLENK_03941

8. Ribose-5-phosphate isomerase, EC 5.3.1.6
   Alpha-D-Ribose 5-phosphate <=> D-Ribulose 5-phosphate  (cytosol)
   Genes: LPDLLENK_04759

9. Ribulose 5-phosphate 3-epimerase, EC 5.1.3.1
   D-Ribulose 5-phosphate <=> D-Xylulose 5-phosphate  (cytosol)
   Genes: LPDLLENK_01033

10. Phosphoketolase (xylulose-5-phosphate utilizing)
   Phosphate + D-Xylulose 5-phosphate => Acetyl phosphate + Glyceraldehyde 3-phosphate + H2O  (cytosol)

11. Sedoheptulose-bisphosphatase, EC 3.1.3.11, 3.1.3.37
   H2O + Sedoheptulose 1,7-bisphosphate => Phosphate + Sedoheptulose 7-phosphate  (cytosol)

Genes: LPDLLENK_03266, LPDLLENK_03941, LPDLLENK_01033, LPDLLENK_04759, LPDLLENK_03265, LPDLLENK_03372